Cardiolipin Biosynthesis CL(10:0/14:1(9Z)/16:0/28:1(11Z)) (PW004578)

Organism: Saccharomyces cerevisiae S288C
Source: YMDB

Proteins:
Probable 1-acyl-sn-glycerol-3-phosphate acyltransferase (SLC1, YDL052C, P33333); Glycerol-3-phosphate O-acyltransferase 1 (GPT1, YBL011W, P32784); Glycerol-3-phosphate O-acyltransferase 2 (GPT2, YKR067W, P36148); Lysophospholipid acyltransferase (ALE1, YOR175C, Q08548); CDP-diacylglycerol--glycerol-3-phosphate 3-phosphatidyltransferase (PGS1, YCL004W, P25578); Phosphatidate cytidylyltransferase (CDS1, YBR029C, P38221); Cardiolipin synthase (CRD1, YDL142C, Q07560); Lipase 5 (TGL5, YOR081C, Q12043); Lipase 4 (TGL4, YKR089C, P36165); Phosphatidylglycerophosphatase GEP4, mitochondrial (GEP4, YHR100C, P38812); Taz1p (N1NWI7); Cld1p (N1P9W4); Mitochondrial distribution and morphology protein 35 (MDM35, YKL053C-A, O60200); Mitochondrial distribution and morphology protein 10 (MDM10, YAL010C, P18409); Maintenance of mitochondrial morphology protein 1 (MMM1, YLL006W, P41800); Mitochondrial distribution and morphology protein 34 (MDM34, YGL219C, P53083); Phosphatidate cytidylyltransferase, mitochondrial (TAM41, YGR046W, P53230); Protein UPS1, mitochondrial (UPS1, YLR193C, Q05776); Lysophosphatidic acid:oleoyl-CoA acyltransferase 1 (LOA1, YPR139C, Q06508); Mitochondrial distribution and morphology protein 12 (MDM12, YOL009C, Q92328)

Metabolites:
Coenzyme A; Glycerol 3-phosphate; Pyrophosphate; LPA(16:0/0:0); Cytidine triphosphate; Palmityl-CoA; Dihydroxyacetone phosphate; Cytidine monophosphate; NADPH; NADP; hexadec-2-enoyl-CoA; palmitoyl-CoA; hydron; water; phosphate; PA(16:0/16:1(9Z)); CL(10:0/14:1(9Z)/16:0/28:1(11Z)); 1-MLCL(0:0/10:0/14:1(9Z)/16:0); 2-MLCL(10:0/14:1(9Z)/16:0/0:0); CDP-DG(10:0/14:1(9Z)); CDP-DG(16:0/28:1(11Z)); PA(10:0/14:1(9Z)); PGP(16:0/16:0); PG(16:0/16:0); Glycerone phosphate

Reactions of these enzymes among the pathway's metabolites:
1. PA(10:0/14:1(9Z)) + Hydrogen Ion + Cytidine triphosphate => Pyrophosphate + CDP-DG(10:0/14:1(9Z)); enzyme: Phosphatidate cytidylyltransferase (CDS1), Phosphatidate cytidylyltransferase, mitochondrial (TAM41)
2. CDP-DG(10:0/14:1(9Z)) + Glycerol 3-phosphate => PGP(16:0/16:0) + Hydrogen Ion + Cytidine monophosphate; enzyme: CDP-diacylglycerol--glycerol-3-phosphate 3-phosphatidyltransferase (PGS1)
3. PGP(16:0/16:0) + water => phosphate + PG(16:0/16:0); enzyme: Phosphatidylglycerophosphatase GEP4, mitochondrial (GEP4)
4. PG(16:0/16:0) + CDP-DG(16:0/28:1(11Z)) => Cytidine monophosphate + Hydrogen Ion + CL(10:0/14:1(9Z)/16:0/28:1(11Z)); enzyme: Cardiolipin synthase (CRD1)
5. CL(10:0/14:1(9Z)/16:0/28:1(11Z)) => 1-MLCL(0:0/10:0/14:1(9Z)/16:0); enzyme: Cld1p (N1P9W4)
6. 2-MLCL(10:0/14:1(9Z)/16:0/0:0) => CL(10:0/14:1(9Z)/16:0/28:1(11Z)); enzyme: Taz1p (N1NWI7)